GCF_964246095.1 (pascalaldo/bigg_models_data): Iron uptake and metabolism
Organism: an organism or community that the file does not name
5 reactions and 2 genes.
The model file names no subsystems; reactions are grouped by the subsystem or pathway that their identifiers have in BiGG, VMH, KEGG or MetaCyc, so a group may be only a fragment of its pathway.

- ATP [cytosol] + Fe(III)dicitrate [periplasm] + H2O [cytosol] -> ADP [cytosol] + Fe(III)dicitrate [cytosol] + H+ [cytosol] + Phosphate [cytosol]. Iron transport from ferric dicitrate via ABC system  periplasm, encoded by CLOINNGCF_964246095_19925.
- Ferrypyoverdine P putida KT2440 specific [extracellular space] + H+ [periplasm] -> Ferrypyoverdine P putida KT2440 specific [periplasm] + H+ [cytosol]. Ferrypioverdine  Pputida specific  Ton dependent transport, no gene assigned.
- 2 Ferrypyoverdine P putida KT2440 specific + Reduced pyrroloquinoline-quinone <-> 2 Fe2+ + 2 H+ + Pyrroloquinoline-quinone + 2 Pyoverdine P putida specific in the periplasm. Ferrypyoverdine  dissociation reduction  Pputida specific, no gene assigned.
- ATP [cytosol] + H2O [cytosol] + Pyoverdine P putida specific [periplasm] -> ADP [cytosol] + H+ [cytosol] + Phosphate [cytosol] + Pyoverdine P putida specific [extracellular space]. Pyoverdine export system, encoded by CLOINNGCF_964246095_14780.
- Iron (Fe3+) + Pyoverdine P putida specific <-> Ferrypyoverdine P putida KT2440 specific in the extracellular space. Ferripyoverdine complex formation  P putida KT2440 specific, spontaneous (no gene).